Generated by homology with MetaCyc database (JunGeng/Microbiota-D3): Reactions with no subsystem (part 1 of 2)
Organism: an organism or community that the file does not name
335 reactions and 735 genes.

reaction | equation | compartment | EC | gene rule | PMID
LACTATE-RACEMASE-RXN: lactate racemase | (S)-lactate <-> (R)-lactate | system | 5.1.2.1 | WP_002575377.1 or WP_002577657.1 | -
L-IDITOL-2-DEHYDROGENASE-RXN: L-iditol dehydrogenase;L-iditol 2-dehydrogenase | L-iditol + NAD+ <-> keto-L-sorbose + NADH + H+ | system | 1.1.1.14 | WP_002573910.1 or WP_002574347.1 or WP_002576709.1 or WP_002576982.1 or WP_002577307.1 or WP_002577948.1 or WP_002578033.1 | -
RXN-16009: 3',5'-nucleoside bisphosphate phosphatase | Nucleoside-3-5-bisphosphate + H2O -> Nucleoside-Monophosphates + phosphate | system | 3.1.3.97 | WP_002572489.1 | -
RXN-15761: sodium dodecyl sulfatase | dodecyl sulfate + H2O -> 1-dodecanol + H+ + sulfate | system | - | WP_002575754.1 | -
RXN0-7285: homoserine racemase | L-homoserine <-> D-homoserine | system | - | WP_002574954.1 | -
RXN0-7219: galactoside-arabinose galactohydrolase | 3-O-beta-D-galactopyranosyl-D-arabinose + H2O -> aldehydo-D-arabinose + beta-D-galactopyranose | system | - | WP_002573985.1 | -
RXN0-7168: tRNA (5-methoxycarbonylmethoxyuridine)-ribose methyltransferase | 5-methoxycarbonylmethoxyU34-tRNA + S-Adenosyl-L-methionine -> S-adenosyl-L-homocysteine + H+ + a 5-(methoxycarbonylmethoxy)-2'-O-methyluridine34 in tRNA | system | - | WP_002576507.1 | -
S-ADENOSYLHOMOCYSTEINE-DEAMINASE-RXN: S-adenosylhomocysteine deaminase | S-adenosyl-L-homocysteine + H2O -> ammonium + S-Inosyl-L-homocysteine | system | 3.5.4.28 | WP_002573882.1 or WP_002575332.1 | -
RXN0-7115: tRNA threonylcarbamoyladenosine dehydratase | ATP + N6-L-threonylcarbamoyladenine37-tRNAs -> ADP + Cyclic-N6-threonylcarbamoyl-A37-tRNAs + H+ + phosphate | system | - | WP_002575083.1 | -
RXN0-7092: nicotinamide riboside phosphorylase | 1-(beta-D ribofuranosyl)nicotinamide + phosphate -> nicotinamide + H+ + alpha-D-ribose-1-phosphate | system | - | WP_002576761.1 | -
PNP-RXN: purine nucleoside phosphorylase;purine-nucleoside:phosphate ribosyltransferase | phosphate + Purine-Ribonucleosides <-> Purine-Bases + alpha-D-ribose-1-phosphate | system | 2.4.2.1 | WP_002572846.1 or WP_002574758.1 | -
RXN-15607: 11-deoxycorticosterone reductase | 11-deoxycorticosterone + NADH + H+ -> 4-pregnen-20,21-diol-3-one + NAD+ | system | - | WP_002576457.1 or WP_002577034.1 | -
RXN0-7013: 2''-O-acetyl-ADP-ribose deacetylase | 2''-O-acetyl-ADP-ribose + H2O -> acetate + ADP-D-ribose + H+ | system | - | WP_002564351.1 or WP_002576147.1 | 21257746
RXN0-6950: 23S rRNA m7G2069 methyltransferase | 23S-rRNA-guanine-2069 + S-Adenosyl-L-methionine -> 23S-rRNA-N7-methylguanine-2069 + S-adenosyl-L-homocysteine | system | 2.1.1.264 | WP_002577647.1 | -
GLYCEROL-2-PHOSPHATASE-RXN: glycerol-2-phosphate phosphatase;glycerol-2-phosphatase | glycerol 2-phosphate + H2O -> glycerol + phosphate | system | 3.1.3.19 | WP_002575102.1 | -
RXN0-6727: (S)-NADHX dehydratase | ADP + (S)-NADHX -> AMP + NADH + H+ + phosphate | system | 4.2.1.136 | WP_002574477.1 | 21994945
RXN0-6563: 4-hydroxy-L-threonine aldolase | 4-hydroxy-L-threonine <-> glycine + glycolaldehyde | system | - | WP_002568448.1 | -
1.4.99.5-RXN: glycine dehydrogenase (cyanide-forming) | 2 an oxidized electron carrier + glycine -> CO2 + 2 A(H2) + hydrogen cyanide | system | 1.4.99.5 | WP_002569412.1 | -
HYDROXYLAMINE-REDUCTASE-RXN: hydroxylamine reductase | A(H2) + hydroxylamine + H+ -> ammonium + an oxidized electron carrier + H2O | system | 1.7.99.1 | WP_002574494.1 | -
RXN0-6366: protein methylthiotransferase | A(H2) + Asp(-) + 2 S-Adenosyl-L-methionine + S-sulfanyl-[sulfur acceptor] -> S-adenosyl-L-homocysteine + an oxidized electron carrier + 5'-deoxyadenosine + L-methionine + 2 H+ + 3-(methylsulfanyl)-L-aspartate residue + Unsulfurated-Sulfur-Acceptors | system | 2.8.4.4 | WP_002574519.1 | -
RXN-12587: S-sulfanyl-[cysteine desulfurase]:[acceptor protein cysteine] sulfurtransferase;[cysteine desulfurase]-S-sulfanylcysteine:[acceptor protein]-cysteine sulfurtransferase | C15812 + Unsulfurated-Sulfur-Acceptors <-> -Cys- + S-sulfanyl-[sulfur acceptor] | system | - | WP_002574013.1 or WP_002574348.1 | 12714048
RXN0-5063: isopentenyl-adenosine tRNA methylthiolase | 2-methylthio-N-dimethylallyladenosine37 in tRNA + A(H2) + 2 S-Adenosyl-L-methionine + S-sulfanyl-[sulfur acceptor] -> S-adenosyl-L-homocysteine + an oxidized electron carrier + 5'-deoxyadenosine + 2-methylsulfanyl-N6-dimethylallyladenosine37 in tRNA + L-methionine + 2 H+ + Unsulfurated-Sulfur-Acceptors | system | 2.8.4.3 | WP_002574500.1 or WP_002577934.1 | -
RXN-12588: cysteine desulfurtrase;cysteine desulfurase;L-cysteine desulfurase | L-cysteine + Unsulfurated-Sulfur-Acceptors -> L-alanine + S-sulfanyl-[sulfur acceptor] | system | 2.8.1.7 | WP_002574013.1 or WP_002574348.1 or WP_002577063.1 or WP_002577316.1 or WP_002577931.1 | -
SELENOCYSTEINE-LYASE-RXN: selenocysteine lyase | A(H2) + L-selenocysteine -> an oxidized electron carrier + L-alanine + 2 H+ + selenide | system | 4.4.1.16 | WP_002577063.1 or WP_002577316.1 | -
RXN0-6382: inosine triphosphate pyrophosphatase | ITP + H2O -> IMP + diphosphate + H+ | system | 3.6.1.66, 3.6.1.9 | WP_002577649.1 | -
RXN0-5462: GTPase;GTP triphosphatase;GTP phosphatase;GTP phosphohydrolase;GTPase, ribosome-stimulated | GTP + H2O -> GDP + H+ + phosphate | system | 3.6.5.1, 3.6.5.2, 3.6.5.3, 3.6.5.4, 3.6.5.5, 3.6.5.6, 3.6.1.15 | WP_002567373.1 or WP_002567499.1 or WP_002574043.1 or WP_002574222.1 or WP_002574888.1 or WP_002575033.1 or WP_002577059.1 or WP_002577500.1 or WP_002577941.1 or WP_002578233.1 | -
RXN-15343: sucrose kinase | ATP + sucrose <-> ADP + sucrose 6G-phosphate + H+ | system | - | WP_002575356.1 or WP_002576068.1 or WP_002577124.1 | 21931163
RXN0-5410: L-glyceraldehyde 3-phosphate reductase | L-glyceraldehyde 3-phosphate + NADPH + H+ -> sn-glycerol 3-phosphate + NADP+ | system | - | WP_002577389.1 | -
RXN-15313: N-acetyl-beta-neuraminate lyase | N-acetyl-beta-neuraminate -> N-acetyl-beta-D-mannosamine + pyruvate | system | 4.1.3.3 | WP_002574326.1 | -
RXN0-5240: D-alanine transaminase | D-alanine + pyridoxal 5'-phosphate <-> pyridoxamine 5'-phosphate + pyruvate | system | - | WP_002574061.1 or WP_002577694.1 | -
RXN-12074: 4-hydroxy-4-methyl-2-oxoglutarate aldolase | (R)-4-hydroxy-4-methyl-2-oxoglutarate <-> 2 pyruvate | system | 4.1.3.17 | WP_002573849.1 | -
RXN0-5364: L-2-hydroxyglutarate oxidase | (S)-2-hydroxyglutarate + oxygen -> 2-oxoglutarate + hydrogen peroxide | system | - | WP_002574048.1 or WP_002576525.1 | -
RXN-8642: oxalosuccinate decarboxylase;NADP-dependent isocitrate dehydrogenase | oxalosuccinate + H+ <-> 2-oxoglutarate + CO2 | system | - | WP_002576970.1 | -
RXN-18697: 2-oxoglutaryl-CoA-glutarate CoA-transferase | 2-oxoglutaryl-CoA + glutarate <-> 2-oxoglutarate + glutaryl-CoA | system | - | WP_002568673.1 or WP_002576004.1 | 28373563, 23893049
RXN-16701: 2-oxoglutarate reductase ((S)-2-hydroxyglutarate-forming) | (S)-2-hydroxyglutarate + NAD+ <-> 2-oxoglutarate + NADH + H+ | system | 1.1.1.399 | WP_002577613.1 | -
RXN0-5363: beta-galactosidase | alpha-lactose <-> allolactose | system | - | WP_002573985.1 | -
RXN0-5359: diguanylate cyclase | 2 GTP -> cyclic di-3',5'-guanylate + 2 diphosphate | system | 2.7.7.65 | WP_002575044.1 | -
RXN0-4181: c-di-GMP phosphodiesterase;cyclic di-GMP phosphodiesterase | cyclic di-3',5'-guanylate + H2O -> 5'-phosphoguanylyl(3'rarr5')guanosine + H+ | system | 3.1.4.52 | WP_002573827.1 or WP_002573913.1 or WP_002573963.1 or WP_002574279.1 or WP_002574572.1 or WP_002574588.1 or WP_002574709.1 or WP_002574710.1 or WP_002574815.1 or WP_002574972.1 or WP_002575006.1 or WP_002575133.1 or WP_002575166.1 or WP_002575177.1 or WP_002575178.1 or WP_002575250.1 or WP_002575359.1 or WP_002575418.1 or WP_002575489.1 or WP_002576019.1 or WP_002577025.1 or WP_002577481.1 or WP_002577881.1 | -
RXN0-5295: arbutin 6-phosphate glucohydrolase;arbutin-6-phosphate glucohydrolase | arbutin-6-phosphate + H2O -> beta-D-glucose 6-phosphate + hydroquinone | system | 3.2.1.86 | WP_002574036.1 | -
RXN0-5234: allothreonine acetaldehyde-lyase (glycine-forming) | ALLO-THR -> acetaldehyde + glycine | system | - | WP_002574061.1 or WP_002577694.1 | -
RXN0-5209: Ap3A synthetase | ADP + ATP + H+ -> bis(5'-adenosyl) triphosphate + diphosphate | system | - | WP_002574939.1 | -
RXN0-5208: Ap4A synthetase | 2 ATP + H+ -> bis(5'-adenosyl) tetraphosphate + diphosphate | system | - | WP_002574939.1 | -
RXN0-5189: 3 methyl-adenine DNA glycosylase | DNA-3-methyladenines + H2O -> 3-methyladenine + DNA with removed adenine mismatch leaving an AP site | system | 3.2.2.20 | WP_002573952.1 | -
RXN0-5187: FMN phosphatase | FMN + H2O -> phosphate + riboflavin | system | 3.1.3.102 | WP_002575671.1 | -
GALACTOACETYLTRAN-RXN: galactoside O-acetyltransferase | acetyl-CoA + Beta-D-Galactosides -> 6-Acetyl-Beta-D-Galactosides + CoA | system | 2.3.1.18 | WP_002577769.1 | -
RXN0-5141: 4-nitrobenzaldehyde reductase | 4-nitrobenzaldehyde + NADPH + H+ -> 4-nitrobenzyl alcohol + NADP+ | system | 1.1.1.91 | WP_002573977.1 or WP_002576696.1 | -
RXN0-5107: dTTP pyrophosphatase;dTTP pyrophosphohydrolase | dTTP + H2O -> diphosphate + H+ + dTMP | system | 3.6.1.9 | WP_002575672.1 | -
RXN0-5052: aminopeptidase | Aminopeptidase-Substrates + H2O -> Amino-Acids-20 + 2 H+ + C-terminal proteinogenic amino-acid residue | system | - | WP_002575853.1 or WP_002577407.1 or WP_002577653.1 | -
RXN0-5051: examinopeptidase | Exoaminopeptidase-Substrates + H2O -> Amino-Acids-20 + 2 H+ + C-terminal proteinogenic amino-acid residue | system | - | WP_002568531.1 or WP_002571716.1 | -
RXN0-5040: p-aminobenzoylglutamate hydrolase;p-aminobenzoyl-glutamate hydrolase | N-(4-aminobenzoyl)-L-glutamate + H2O -> L-glutamate + 4-aminobenzoate | system | - | WP_002569368.1 or WP_002575815.1 or WP_002578051.1 | -
RXN0-4401: NADH pyrophosphatase | NADH + H2O -> AMP + reduced beta-nicotinamide D-ribonucleotide + 2 H+ | system | 3.6.1.22 | WP_002574083.1 | -
RXN0-382: 1-deoxy-D-xylulose kinase | ATP + 1-deoxy-D-xylulose -> ADP + 1-deoxy-D-xylulose 5-phosphate + H+ | system | - | WP_002565127.1 or WP_002574298.1 or WP_002576118.1 or WP_002576582.1 or WP_002577247.1 or WP_002578162.1 or WP_002578164.1 | -
RXN-14992: protein-(glutamine-N5) methyltransferase | -Gln- + S-Adenosyl-L-methionine -> S-adenosyl-L-homocysteine + H+ + N(5)-methyl-L-glutamine residue | system | 2.1.1.297 | WP_002577409.1 | -
RXN0-3241: isoaspartyl dipeptidase;isoaspartyl dipeptide hydrolase | CPD-12991 + H2O -> Amino-Acids-20 + L-aspartate | system | 3.4.19.5 | WP_002575111.1 | 7876157, 4880759
RXN-9772: L-aspartate oxidase | fumarate + L-aspartate -> 2-iminosuccinate + H+ + succinate | system | - | WP_002574582.1 | -
6.1.1.23-RXN: aspartatemdashtRNAAsx ligase | ASX-tRNAs + ATP + L-aspartate -> AMP + ASPARTYL-ASX-TRNAS + diphosphate | system | 6.1.1.23 | WP_002575841.1 | -
RXN0-3182: serine endoprotease | General-Protein-Substrates + H2O -> 2 H+ + 2 C-terminal proteinogenic amino-acid residue | system | - | WP_002574732.1 or WP_002576440.1 | -
RXN0-313: fructose-6-phosphate aldolase | beta-D-fructofuranose 6-phosphate <-> dihydroxyacetone + D-glyceraldehyde 3-phosphate | system | - | WP_002569030.1 | -
RXN0-7169: dihydroxyacetone kinase | dihydroxyacetone + Hpr-pi-phospho-L-histidines -> glycerone phosphate + PTSH-MONOMER | system | - | WP_002574049.1 or WP_002574050.1 | -
METHGLYSYN-RXN: methylglyoxal synthase | glycerone phosphate -> methylglyoxal + phosphate | system | 4.2.3.3 | WP_002567726.1 or WP_002568948.1 | -
RXN0-5213: methylglyoxal reductase | methylglyoxal + NADH + H+ -> acetol + NAD+ | system | - | WP_002576706.1 or WP_002576743.1 or WP_002576971.1 | -
RXN0-279: cysteine sulfinate desulfinase | 3-sulfino-L-alanine + H2O -> L-alanine + H+ + sulfite | system | - | WP_002577063.1 or WP_002577316.1 | -
DSERDEAM-RXN: D-serine ammonia-lyase | D-serine -> ammonium + pyruvate | system | 4.3.1.18 | WP_002575241.1 | -
RXN0-2584: uracil-DNA glycosylase | 2'-deoxyuridine in DNA + H2O -> DNA with removed adenine mismatch leaving an AP site + uracil | system | 3.2.2.27 | WP_002575748.1 | -
RXN0-1603: xanthosine triphosphate pyrophosphatase | H2O + XTP -> diphosphate + H+ + XMP | system | 3.6.1.66 | WP_002577649.1 | -
GMP-SYN-NH3-RXN: xanthosine-5'-phosphate:ammonia ligase (AMP-forming) | ammonium + ATP + XMP -> AMP + GMP + diphosphate + 2 H+ | system | - | WP_002575899.1 or WP_002577320.1 | -
RXN0-1602: deoxyinosine triphosphate pyrophosphatase | dITP + H2O -> dIMP + diphosphate + H+ | system | 3.6.1.66 | WP_002577649.1 | -
DIENOYLCOAREDUCT-RXN: 2,4-dienoyl-CoA reductase | NADPH + H+ + trans-Delta2, cis-Delta4-decadienoyl-CoA -> NADP+ + (2E)-dec-2-enoyl-CoA | system | 1.3.1.34 | WP_002577036.1 | -
RXN-9951: NADP-dependent isocitrate dehydrogenase;oxalosuccinate reductase | NADP+ + D-threo-isocitrate <-> NADPH + oxalosuccinate + H+ | system | - | WP_002576970.1 | -
DGTPTRIPHYDRO-RXN: dGTP triphosphohydrolase | dGTP + H2O -> 2'-deoxyguanosine + triphosphate + H+ | system | 3.1.5.1 | WP_002577351.1 | -
RXN-14461: flavin transferase | FAD + -Thr- -> AMP + Protein-flavinated-threonines | system | 2.7.1.180 | WP_002575833.1 | 23558683
RXN-14368: D-fructuronate reductase | (2S,3S,4S)-2,3,4,6-tetrahydroxy-5-oxohexanoate + NADPH + H+ -> D-mannonate + NADP+ | system | - | WP_002565056.1 or WP_002576732.1 | 22925190
RXN-14365: D-psicose 3-epimerase | keto-D-psicose <-> keto-D-fructose | system | 5.1.3.31, 5.1.3.30 | WP_002566773.1 | 17936787
RXN-14361: UDP-glucuronate:LPS(HepIII) glycosyltransferase | glucosyl-(heptosyl)3-Kdo2-lipid A-phosphate + UDP-alpha-D-glucuronate -> glucosyl-(heptosyl)3-glucosyluronate-Kdo2-lipid A-phosphate + H+ + UDP | system | 2.4.1.17 | WP_002577834.1 | -
RXN-14283: maltoheptaose glucosidase | maltoheptaose + H2O -> D-Glucose + maltohexaose | system | 3.2.1.20 | WP_002577167.1 | -
GLUCOSE-1-DEHYDROGENASE-RXN: glucose dehydrogenase;glucose 1-dehydrogenase | D-Glucose + NAD(P)+ <-> D-glucono-1,5-lactone + NADH-P-OR-NOP + H+ | system | 1.1.1.47 | WP_002577732.1 | -
RXN-19387: glyoxal reductase | glyoxal + NADH-P-OR-NOP + H+ -> glycolaldehyde + NAD(P)+ | system | 1.1.1.91 | WP_002573977.1 or WP_002576696.1 | -
TRANS-RXN-157: transport and phosphorylation of D-glucopyranose;transport and phosphorylation of D-glucose;D-glucopyranose PTS permease | D-Glucose + Hpr-pi-phospho-L-histidines -> D-glucose-6-phosphate + -His- | system | 2.7.1.199 | WP_002567827.1 or WP_002567828.1 or WP_002573351.1 or WP_002573857.1 or WP_002573858.1 or WP_002573859.1 or WP_002574035.1 or WP_002576070.1 or WP_002576071.1 or WP_002577652.1 | -
RXN-14282: maltohexaose glucosidase | maltohexaose + H2O -> D-Glucose + maltopentaose | system | 3.2.1.20 | WP_002577167.1 | -
RXN-14281: maltopentaose glucosidase | maltopentaose + H2O -> D-Glucose + maltotetraose | system | 3.2.1.20 | WP_002577167.1 | -
RXN-9615: ammonium transporter | -> | several | - | WP_038280742.1 | -
RXN-14074: AMP kinase (GTP) | AMP + GTP -> ADP + GDP | system | 2.7.4.4 | WP_002566493.1 | 8650159
BETA-LACTAMASE-RXN: carbapenemase;beta-lactamase;PSE-4 beta-lactamase;penicillinase | Beta-Lactams + H2O -> CPD-8550 + H+ | system | 3.5.2.6 | WP_002575559.1 | -
ATPASE-RXN: ATPase;ATP phosphatase;ATP triphosphatase | ATP + H2O -> ADP + H+ + phosphate | system | 3.6.1.15, 3.6.1.3 | WP_002567053.1 | -
RXN-9297: N-acetylhexosamine kinase | ATP + N-acetyl-D-hexosamines <-> ADP + N-acetyl-a-D-hexosamine-1-phosphates + H+ | system | 2.7.1.162 | WP_002576852.1 | -
6-PHOSPHO-BETA-GLUCOSIDASE-RXN: 6-phospho-beta-D-glucosyl-(1,4)-D-glucose glucohydrolase;6-phospho-beta-D-glucosyl-(1-4)-D-glucose glucohydrolase | 4-O-(6-O-phosphonato-beta-D-glucopyranosyl)-D-glucopyranose + H2O -> D-glucose-6-phosphate + D-Glucose | system | 3.2.1.86 | WP_002574036.1 | -
RXN-13142: NADPHX epimerase | (R)-NADPHX -> (S)-NADPHX | system | 5.1.99.6 | WP_002574477.1 | 21994945
RXN-13141: (S)-NADPHX dehydratase | ADP + (S)-NADPHX -> AMP + NADPH + H+ + phosphate | system | 4.2.1.136 | WP_002574477.1 | 21994945
TDCEACT-RXN: pyruvate formate lyase activating enzyme;Pfl-activating enzyme | -Gly- + Reduced-flavodoxins + S-Adenosyl-L-methionine -> 5'-deoxyadenosine + FMNH + -Gly(.)- + L-methionine + H+ | system | 1.97.1.4 | WP_002576689.1 | -
2.1.1.63-RXN: O6-alkylguanine-DNA-alkyltransferase;O-6-methylguanine-DNA methyltransferase | DNA (CONTAINING 6-O-METHYLGUANINE) + PROT-CYS -> DNA-Guanines + Protein-S-methyl-L-cysteine | system | 2.1.1.63 | WP_002573927.1 | -
5-NUCLEOTID-RXN: UMP phosphatase;5'-nucleotidase;ribonucleoside monophosphate phosphohydrolase;nucleoside 5'-monophosphate phosphatase;5'-ribonucleotidase;pyrimidine nucleotidase | Ribonucleoside-Monophosphates + H2O -> phosphate + Ribonucleosides | system | 3.1.3.5 | WP_002576792.1 | -
4.3.1.17-RXN: L-serine dehydratase;L-serine ammonia-lyase;serine deaminase;L-serine deaminase | L-serine -> ammonium + pyruvate | system | 4.3.1.17 | WP_002574068.1 or WP_002574255.1 or WP_002575983.1 | -
4.3.1.15-RXN: 2,3-diaminopropionate ammonia-lyase | 2-amino-3-ammoniopropanoate + H2O -> 2 ammonium + pyruvate | system | 4.3.1.15 | WP_002565087.1 or WP_002575486.1 | -
4.2.99.18-RXN: DNA-AP site lyase | DNA containing an apurinic/apyrimidinic site -> 3-terminal-unsaturated-sugars + 5-Phospho-terminated-DNAs + H+ | system | 4.2.99.18 | WP_002576091.1 or WP_002576521.1 | -
DNA-LIGASE-NAD+-RXN: DNA ligase | 3-Hydroxy-Terminated-DNAs + 5-Phospho-terminated-DNAs + NAD+ -> AMP + DNA-N + beta-nicotinamide D-ribonucleotide + H+ | system | 6.5.1.6, 6.5.1.2 | WP_002574142.1 | -
3.4.11.18-RXN: methionine aminopeptidase | Protein-With-N-Terminal-Met + H2O -> L-methionine + N-Terminal amino acid | system | 3.4.11.18 | WP_002566492.1 | -
3.5.1.88-RXN: peptide deformylase | (2S)-2-(formylamino)-4-(methylthio)butanoyl + H2O -> formate + (2S)-2-ammonio-4-(methylsulfanyl)butanoyl | system | 3.5.1.88 | WP_002573329.1 | -
3.5.1.87-RXN: N-carbamoyl-L-amino-acid hydrolase | N-Carbamoyl-L-Amino-Acids + 2 H+ + H2O -> ammonium + CO2 + L-Amino-Acids | system | 3.5.1.87 | WP_002573361.1 | -
TRANS-RXN-106A: succinate:L-aspartate antiporter;L-aspartate:succinate antiporter | <-> | several | - | WP_002576120.1 | -
RXN-8759: precorrin-2 cobaltochelatase | Co2+ + precorrin-2 -> cobalt-precorrin-2 + 4 H+ | system | 4.99.1.3 | WP_002573930.1 | -
RXN-8760: cobalt-precorrin-2 (C20)-methyltransferase | cobalt-precorrin-2 + S-Adenosyl-L-methionine -> S-adenosyl-L-homocysteine + cobalt-precorrin-3 | system | 2.1.1.151 | WP_002573937.1 | -
RXN-19890: (R)-2-hydroxyisocaproyl-CoA dehydratase activator | 2 ATP + 4Fe-4S+2 + Reduced-flavodoxins + 2 H2O -> 2 ADP + FMNH + 3 H+ + 2 phosphate + 2-Hydroxyglutaryl-CoA-Dehydratases | system | - | WP_002575179.1 | -
3.4.17.8-RXN: muramoylpentapeptide carboxypeptidase;muramoyl pentapeptide carboxypeptidase | UDP-N-acetyl-alpha-D-muramoyl-L-alanyl-gamma-D-glutamyl-meso-2,6-diaminopimeloyl-D-alanyl-D-alanine + H2O -> D-alanine + UDP-N-acetylmuramoyl-L-alanyl-gamma-D-glutamyl-meso-2,6-diaminopimeloyl-D-alanine | system | 3.4.17.8, 3.4.16.4 | WP_002573703.1 or WP_002577148.1 or WP_034556819.1 | -
RXN-19256: D-alanyl-D-alanine carboxypeptidase | N-acetyl-muramoyl-(L-alanyl-gamma-D-glutamyl-L-lysyl-D-alanyl-D-alanine) + H2O <-> N-acetyl-muramoyl-(L-alanyl-gamma-D-glutamyl-L-lysyl-D-alanine) + D-alanine | system | 3.4.16.4 | WP_002573703.1 or WP_002577148.1 or WP_034556819.1 | -
RXN-19249: D-alanyl-D-alanine carboxypeptidase | Nalpha,Nepsilon-diacetyl-lysyl-D-alanyl-D-alanine + H2O <-> Nalpha,Nepsilon-diacetyl-lysyl-D-alanine + D-alanine + H+ | system | 3.4.16.4 | WP_002573703.1 or WP_002577148.1 or WP_034556819.1 | -
3.4.13.20-RXN: Beta-Ala-His dipeptidase | carnosine + H2O -> beta-alanine + L-histidine | system | 3.4.13.20 | WP_002577207.1 | -
3.4.11.4-RXN: tripeptide aminopeptidase | L-amino acid tripeptide zwitterion + H2O -> Amino-Acids-20 + DIPEPTIDES | system | 3.4.11.4 | WP_002574569.1 | -
3.4.13.19-RXN: Dipeptidase 1;dehydropeptidase;Dipeptidase 2 | DIPEPTIDES + H2O -> 2 Amino-Acids-20 | system | 3.4.13.19 | WP_002574909.1 or WP_002575326.1 | -
RXN0-1141: lipoate-apo-GcvH protein ligase;lipoate:protein ligase | ATP + Gcv-H + (R)-lipoate -> AMP + diphosphate + PROTEIN-LIPOYLLYSINE + H+ | system | 6.3.1.20 | WP_002576897.1 | -
CHER-RXN: chemotaxis protein methyltransferase | Glu(-) + S-Adenosyl-L-methionine -> S-adenosyl-L-homocysteine + L-glutamate O(5)-methyl ester residue | system | 2.1.1.80 | WP_002575961.1 or WP_002576015.1 or WP_002577902.1 | -
RXN-12088: alpha-galactosidase | Alpha-D-Galactosides + H2O -> alpha-D-galactopyranose + Non-Galactosylated-Galactose-Acceptors | system | 3.2.1.22 | WP_002575356.1 or WP_002576068.1 or WP_002577124.1 | -
3.1.1.81-RXN: acyl-L-homoserine-lactone lactonohydrolase | Acyl-homoserine-lactones + H2O -> Acyl-homoserines + H+ | system | 3.1.1.81 | WP_002577512.1 | -
RXN0-7192: biotin-ATP ligase | ATP + biotin + H+ -> biotinyl-5'-adenylate + diphosphate | system | 6.3.4.15 | WP_002575077.1 | -
2.7.8.6-RXN: undecaprenyl-phosphate galactose phosphotransferase | UDP-alpha-D-galactose + di-trans,octa-cis-undecaprenyl phosphate <-> alpha-D-galactosyl-diphosphoundecaprenol + UMP | system | 2.7.8.6 | WP_002576468.1 | -
RXN-11839: tRNA pseudouridine55 synthase | a tRNA uridine55 -> a pseudouridine55 in tRNA | system | 5.4.99.25 | WP_002574099.1 | -
RXN-11837: 23S rRNA pseudouridine1911/1915/1917 synthase | 23S-rRNA-uridine1911-1915-1917 -> 23S-rRNA-pseudouridine1911-1915-1917 | system | 5.4.99.23 | WP_002574268.1 or WP_002574552.1 or WP_002574666.1 | -
RXN-11835: 23S rRNA pseudouridine2604 synthase | 23S-rRNA-uridine2604 -> 23S-rRNA-pseudouridine2604 | system | 5.4.99.21 | WP_002574141.1 | -
RXN-11833: 16S rRNA pseudouridine516 synthase | 16S-rRNA-uridine516 -> 16S-rRNA-pseudouridine516 | system | 5.4.99.19 | WP_002574549.1 | -
2.7.10.1-RXN: tyrosine kinase;tyrosine-protein kinase;protein-tyrosine kinase | ATP + Protein-Tyrosines -> ADP + H+ + L-tyrosine-phosphate residue | system | 2.7.10.2, 2.7.12.1, 2.7.10.1 | WP_002574420.1 or WP_002575792.1 | -
2.4.1.78-RXN: bactoprenyl glucosyl transferase | UDP-alpha-D-glucose + di-trans,octa-cis-undecaprenyl phosphate -> beta-D-glucosyl-1-phosphoundecaprenol + UDP | system | 2.4.1.78 | WP_002566550.1 | -
RXN-17824: O4-methylthymine-DNA methyltransferase;O-4-methylthymine-DNA methyltransferase | CPD-19186 + PROT-CYS -> Protein-S-methyl-L-cysteine + a thymine in DNA | system | 2.1.1.63 | WP_002573927.1 | -
RXN-5041: dipicolinate synthase | (S)-2,3-dihydrodipicolinate + NAD+ -> dipicolinate + NADH + H+ | system | - | WP_002575467.1 | -
RXN-11455: 8-oxoguanine deaminase | 7,8-dihydro-8-oxoguanine + H+ + H2O <-> ammonium + urate | system | 3.5.4.32 | WP_002569606.1 | -
RXN-12472: tRNA (adenine22-N1)-methyltransferase | S-Adenosyl-L-methionine + an adenine22 in tRNA -> S-adenosyl-L-homocysteine + H+ + N1-methyladenine22 in tRNA | system | 2.1.1.217 | WP_002574999.1 | -
RXN-11860: tRNA (cytidine-2'-O)-ribose methyltransferase | Cytidine-34-tRNAs + S-Adenosyl-L-methionine -> 2-O-Methylcytidine-34-tRNAs + S-adenosyl-L-homocysteine + H+ | system | 2.1.1.207 | WP_002576507.1 | -
AMINOCYL-TRNA-HYDROLASE-RXN: peptidyl-tRNA hydrolase | N-Substituted-Aminoacyl-tRNA + H2O -> N-Substituted-Amino-Acids + H+ + an uncharged tRNA | system | 3.1.1.29 | WP_002577231.1 | -
RXN-12458: tRNA (guanine37-N1)-methyltransferase;tRNA m1G37 methyltransferase | Guanine37-in-tRNA + S-Adenosyl-L-methionine -> S-adenosyl-L-homocysteine + H+ + an N1-methylguanine37 in tRNA | system | 2.1.1.228 | WP_002574502.1 | -
TRNA-PSEUDOURIDINE-SYNTHASE-I-RXN: tRNA pseudouridine38-40 synthase | a tRNA uridine38-40 -> a pseudouridine38-40 in tRNA | system | 5.4.99.12 | WP_002574113.1 or WP_002576414.1 | -
RXN0-1281: tRNA-dihydrouridine synthase;tRNA-dihydrouridine16 synthase | NADPH + H+ + a tRNA containing uridine -> NADP+ + a tRNA containing 5,6-dihydrouridine | system | - | WP_002564615.1 | 11983710
2.1.1.72-RXN: DNA adenine methyltransferase | DNA with A-GO mismatch + S-Adenosyl-L-methionine -> S-adenosyl-L-homocysteine + DNA containing N6-methyladenine + H+ | system | 2.1.1.72 | WP_002577807.1 or WP_002577808.1 | -
RXN-11865: tRNA (5-carboxymethylaminomethyluridine)-ribose methyltransferase | 5-carbo-me-ami-me-ur-34-tRNALeu + S-Adenosyl-L-methionine -> 5-CarboxyMeAmMe-2-O-MeU34-tRNALeu + S-adenosyl-L-homocysteine + H+ | system | 2.1.1.207 | WP_002576507.1 | -
TRANS-RXN0-479: selenite ABC transporter;selenite  ABC transporter | ATP + H2O -> ADP + H+ + phosphate | system | - | WP_002575200.1 or WP_002576052.1 | -
RXN-15041: D-aminoacyl-tRNA deacylase | D-aminoacyl-tRNAs + H2O -> D-Amino-Acids + H+ + an uncharged tRNA | system | 3.1.1.96 | WP_002568982.1 | -
ABC-70-RXN: sulfate  ABC transporter;sulfate ABC transporter | ATP + H2O -> ADP + H+ + phosphate | system | - | WP_002575200.1 or WP_002576052.1 | -
TRANS-RXN0-460: diffusion of urea | <-> | several | - | WP_002574047.1 | -
ABC-27-RXN: transport of phosphate | ATP + H2O -> ADP + H+ + phosphate | system | 7.3.2.1 | WP_002572986.1 or WP_002575923.1 or WP_002576849.1 or WP_002576850.1 | -
TRANS-RXN0-268: Transport of L-Ala-D-Glu-meso-A2pm | ATP + H2O -> ADP + H+ + phosphate | system | - | WP_002566954.1 or WP_002566955.1 or WP_002567027.1 or WP_002568017.1 or WP_002568019.1 or WP_002568020.1 or WP_002568359.1 or WP_002568492.1 or WP_002569986.1 or WP_002571714.1 or WP_002572024.1 or WP_002574161.1 or WP_002574323.1 or WP_002574325.1 or WP_002575088.1 or WP_002575902.1 or WP_002576268.1 or WP_002576784.1 or WP_002576785.1 or WP_002577208.1 or WP_002577209.1 or WP_002577221.1 or WP_002577222.1 or WP_002577394.1 or WP_002577396.1 or WP_002577405.1 or WP_002577662.1 or WP_002577663.1 or WP_002577684.1 | -
RXN-19779: Na+ ABC efflux transporter | ATP + H2O -> ADP + H+ + phosphate | system | 7.2.2.4 | WP_002569991.1 or WP_002578207.1 | -
TRNA-S-TRANSFERASE-RXN: tRNA cytosine32 2-sulfurtransferase | ATP + 16S rRNA cytosine + C15812 + H+ + 2 Reduced-ferredoxins -> 2-Thiocytosine-32-In-tRNAs + AMP + -Cys- + 2 Oxidized-ferredoxins + diphosphate | system | - | WP_002567712.1 or WP_002577386.1 | -
METHIONYL-TRNA-FORMYLTRANSFERASE-RXN: 10-formyltetrahydrofolate:L-methionyl-tRNAfMet N-formyltransferase | FORMYL-THF-GLU-N + L-methionyl-tRNA(fMet) -> N-formyl-L-methionyl-tRNA(fMet) + H+ + H4PteGlun | system | 2.1.2.9 | WP_002574893.1 | -
TRANS-RXN-299: fumarate:H+ symporter | <-> | several | - | WP_002576120.1 | -
RXN-19922: S-adenosyl-L-methionine:glutathione methyltransferase | glutathione + S-Adenosyl-L-methionine -> S-adenosyl-L-homocysteine + H+ + S-methylglutathione | system | - | WP_002575961.1 or WP_002576015.1 or WP_002577902.1 | -
RXN0-11: transport of glutathione | ATP + H2O -> ADP + H+ + phosphate | system | - | WP_002566346.1 or WP_002567024.1 or WP_002567028.1 or WP_002567205.1 or WP_002567989.1 or WP_002568355.1 or WP_002568965.1 or WP_002569988.1 or WP_002569989.1 or WP_002574120.1 or WP_002574121.1 or WP_002574160.1 or WP_002575850.1 or WP_002575903.1 or WP_002576269.1 or WP_002576787.1 or WP_002577205.1 or WP_002577206.1 or WP_002577219.1 or WP_002577220.1 or WP_002577395.1 or WP_002577406.1 or WP_002577682.1 or WP_002577683.1 or WP_007038417.1 | -
TRANS-RXN-167: N-acetyl-D-galactosamine PTS;N-acetylglucosamine PTS permease;N-acetyl-D-glucosamine PTS permease | Hpr-pi-phospho-L-histidines + N-Acetyl-D-glucosamine -> -His- + N-Acetyl-D-glucosamine 6-phosphate | system | 2.7.1.193 | WP_002564569.1 or WP_002567827.1 or WP_002567828.1 or WP_002569540.1 or WP_002569542.1 or WP_002573857.1 or WP_002573858.1 or WP_002573859.1 or WP_002576070.1 or WP_002576071.1 or WP_002577652.1 or WP_002577776.1 | 17933912, 8969209
TRANS-RXN0-577: adenine transporter | -> | several | - | WP_002567311.1 | -
RXN-11302: murein transpeptidase;peptidoglycan DD transpeptidase | 2 a peptidoglycan dimer (meso-diaminopimelate containing) -> a peptidoglycan with D,D cross-links (meso-diaminopimelate containing) + D-alanine | system | 3.4.16.4 | WP_002567060.1 | 11555614
TRANS-RXN-121: transport of succinate;succinate:H+ symporter;succinate transporter | <-> | several | - | WP_002573338.1 or WP_002576062.1 or WP_002577341.1 | -
RXN-19881: dTTP-N-acetylglucosamine diphosphorylase | N-acetyl-alpha-D-glucosamine 1-phosphate + H+ + dTTP -> dTDP-N-acetyl-alpha-D-glucosamine + diphosphate | system | - | WP_002574755.1 | -
TRANS-RXN-106: succinate:fumarate antiporter;fumarate:succinate antiporter | <-> | several | - | WP_002576120.1 | -
RXN-11290: peptidoglycan-N-acetylglucosamine deacetylase | Peptidoglycans + H2O -> acetate + Deacetylated-Peptidoglycan | system | 3.5.1.104 | WP_002572819.1 or WP_002574591.1 or WP_002577793.1 | -
TRANS-RXN0-499: D-tartrate:succinate antiporter | <-> | several | - | WP_002576120.1 | -
RXN0-1081: tRNA adenosine34 deaminase | H+ + H2O + [tRNAArg2]-adenosine34 -> ammonium + Hypoxanthine-37-In-tRNA-Alanines | system | - | WP_024725954.1 | -
ABC-63-RXN: Zn2+ ABC transporter | ATP + H2O -> ADP + H+ + phosphate | system | - | WP_002573767.1 or WP_002573768.1 or WP_002575038.1 or WP_002575039.1 | -
TRANS-RXN0-454: Autoinducer-2 ABC transporter | ATP + H2O -> ADP + H+ + phosphate | system | - | WP_002575139.1 or WP_002575142.1 | -
ABC-24-RXN: putrescine/spermidine ABC transporter | ATP + H2O -> ADP + H+ + phosphate | system | - | WP_002572970.1 or WP_002574905.1 or WP_002576824.1 or WP_002576826.1 or WP_002576867.1 or WP_002577380.1 or WP_002577629.1 or WP_021893583.1 | -
RXN-11593: 16S rRNA m5C1407 methyltransferase | 16S-rRNA-cytosine1407 + S-Adenosyl-L-methionine -> 16S-rRNA-5-O-methylcytosine1407 + S-adenosyl-L-homocysteine + H+ | system | 2.1.1.178 | WP_002574267.1 or WP_002574548.1 | -
RXN-19814: cyclic-di-AMP phosphodiesterase | cyclic di-3',5'-adenylate + H2O -> 5'-O-phosphonoadenylyl-(3'rarr5')-adenosine + H+ | system | - | WP_002577175.1 | -
RXN-19815: pApA hydrolase | 5'-O-phosphonoadenylyl-(3'rarr5')-adenosine + H2O -> 2 AMP + H+ | system | - | WP_002574098.1 | -
RXN-19813: oleate kinase | ATP + oleate -> ADP + oleoyl phosphate | system | - | WP_002574031.1 or WP_002574525.1 | -
RXN-19807: fatty acid kinase | ATP + Fatty-Acids -> ADP + Acyl-Phosphates | system | - | WP_002574525.1 | -
RXN-11637: 16S rRNA 2'-O-ribose C1402 methyltransferase | 16S rRNA cytosine + S-Adenosyl-L-methionine -> 16S-rRNA-2-O-methylcytidine1402 + S-adenosyl-L-homocysteine + H+ | system | 2.1.1.198 | WP_002577074.1 | -
RXN0-7007: tRNA m2A37 methyltransferase | 2 Reduced-2Fe-2S-Ferredoxins + 2 S-Adenosyl-L-methionine + 16S -rRNA adenine -> S-adenosyl-L-homocysteine + 5'-deoxyadenosine + L-methionine + 2 Oxidized-2Fe-2S-Ferredoxins + 2-O-methyladenosine1067 in 23S rRNA | system | - | WP_002574891.1 | -
RXN-11633: 16S rRNA m62A1518,m62A1519 dimethyltransferase | 16S-rRNA-adenine1518-adenine1519 + 4 S-Adenosyl-L-methionine -> 16S-rRNA-N6-dimethyladenine1518-1519 + 4 S-adenosyl-L-homocysteine + 4 H+ | system | 2.1.1.182 | WP_002577286.1 | -
TRANS-RXN-352: deoxycholate efflux pump | -> | several | - | WP_002575390.1 or WP_002577399.1 | -
TRANS-RXN-296: cobinamide ABC transporter | ATP + H2O -> ADP + H+ + phosphate | system | - | WP_002573933.1 | -
RXN-19758: 1,2-alpha-L-arabinofuranosidase | Branched-L-arabinans + H2O -> Alpha-1-3-Branched-Arabinans + alpha-L-arabinofuranose | system | 3.2.1.55 | WP_002576164.1 | -
RXN-19757: arabinan (1rarr3)-alpha-L-arabinofuranosidase;1,3-alpha-L-arabinofuranosidase | Alpha-1-3-Branched-Arabinans + H2O -> 1-5-L-Arabinooligosaccharides + alpha-L-arabinofuranose | system | 3.2.1.55 | WP_002576164.1 | -
TRANS-RXN-131: diffusion of glycerol | <-> | several | - | WP_002574047.1 | -
RXN-11638: 16S rRNA m4C1402 methyltransferase | 16S rRNA cytosine + S-Adenosyl-L-methionine -> 16S-rRNA-N4-methylcytidine1402 + S-adenosyl-L-homocysteine + H+ | system | 2.1.1.199 | WP_002567057.1 or WP_002573950.1 | -
TRANS-RXN0-574: transport of glucose | -> | several | - | WP_002578026.1 | -
RXN-11591: 16S rRNA m5C967 methyltransferase | 16S-rRNA-cytosine967 + S-Adenosyl-L-methionine -> 16S-rRNA-5-O-methylcytosine967 + S-adenosyl-L-homocysteine + H+ | system | 2.1.1.176 | WP_002574892.1 | -
RXN-11586: 23S rRNA m2A2503 methyltransferase | 23S-rRNA-adenine-2503 + 2 Reduced-2Fe-2S-Ferredoxins + 2 S-Adenosyl-L-methionine -> 23S-rRNA-2-methyladenine2503 + S-adenosyl-L-homocysteine + 5'-deoxyadenosine + L-methionine + 2 Oxidized-2Fe-2S-Ferredoxins | system | 2.1.1.192 | WP_002574891.1 | -
TRANS-RXN0-513: lanthionine ABC transporter | ATP + H2O -> ADP + H+ + phosphate | system | - | WP_002568970.1 or WP_002568971.1 or WP_002570697.1 or WP_002573031.1 or WP_002576791.1 or WP_002578011.1 | -